# Viral life cycle - HIV-1 - Mycobacterium tuberculosis KZN 4207
KEGG pathway mtk03250
Organism: Mycobacterium tuberculosis KZN 4207 (Prokaryotes > Bacteria > Actinomycetota > Mycobacterium)
Projected from a reference pathway through KEGG orthologs, so not all of it need apply to this organism.
Class: Genetic Information Processing > Information processing in viruses

Genes:
TBSG_00009: iron-regulated peptidyl-prolyl-cis-trans-isomerase A ppiA [K03767; EC 5.2.1.8]
